iSBO_1134 (pascalaldo/bigg_models_data): Purine and Pyrimidine Biosynthesis
Organism: an organism or community that the file does not name
26 reactions and 22 genes.

1. phosphoribosylaminoimidazole carboxylase (mutase rxn), EC 5.4.99.18
   5-amino-1-(5-phospho-D-ribosyl)imidazole-4-carboxylate <-> 5-phosphoribosyl-5-carboxyaminoimidazole  (cytosol)
   Genes: SBO_0420

2. aspartate carbamoyltransferase, EC 2.1.3.2
   L-Aspartate + Carbamoyl phosphate -> Phosphate + H+ + N-Carbamoyl-L-aspartate  (cytosol)
   Genes: (SBO_4202 and SBO_4201) or SBO_4201

3. dihydroorotase, EC 3.5.2.3
   H2O + (S)-Dihydroorotate <-> H+ + N-Carbamoyl-L-aspartate  (cytosol)
   Genes: SBO_2002

4. CTP synthase (glutamine), EC 6.3.4.2
   H2O + UTP + L-Glutamine + ATP -> 2 H+ + Phosphate + L-Glutamate + CTP + ADP  (cytosol)
   Genes: SBO_2661

5. dihydoorotic acid dehydrogenase (quinone8)
   (S)-Dihydroorotate + Ubiquinone-8 -> Ubiquinol-8 + Orotate  (cytosol)
   Genes: SBO_2286

6. orotate phosphoribosyltransferase, EC 2.4.2.10
   Orotidine 5'-phosphate + Diphosphate <-> Orotate + 5-Phospho-alpha-D-ribose 1-diphosphate  (cytosol)
   Genes: SBO_3644

7. glutamine phosphoribosyldiphosphate amidotransferase, EC 2.4.2.14
   H2O + L-Glutamine + 5-Phospho-alpha-D-ribose 1-diphosphate -> L-Glutamate + Diphosphate + 5-Phospho-beta-D-ribosylamine  (cytosol)
   Genes: SBO_2349

8. phosphoribosylglycinamide synthase, EC 6.3.4.13
   ATP + 5-Phospho-beta-D-ribosylamine + Glycine <-> N1-(5-Phospho-D-ribosyl)glycinamide + H+ + Phosphate + ADP  (cytosol)
   Genes: SBO_4026

9. phosphoribosylglycinamide formyltransferase, EC 2.1.2.2
   10-Formyltetrahydrofolate + N1-(5-Phospho-D-ribosyl)glycinamide <-> H+ + 5,6,7,8-Tetrahydrofolate + N2-Formyl-N1-(5-phospho-D-ribosyl)glycinamide  (cytosol)
   Genes: SBO_2521

10. phosphoribosylformylglycinamidine synthase, EC 6.3.5.3
   H2O + N2-Formyl-N1-(5-phospho-D-ribosyl)glycinamide + L-Glutamine + ATP -> Phosphate + 2-(Formamido)-N1-(5-phospho-D-ribosyl)acetamidine + H+ + L-Glutamate + ADP  (cytosol)
   Genes: SBO_2585

11. phosphoribosylaminoimidazole synthase, EC 6.3.3.1
   ATP + 2-(Formamido)-N1-(5-phospho-D-ribosyl)acetamidine -> 2 H+ + Phosphate + 5-amino-1-(5-phospho-D-ribosyl)imidazole + ADP  (cytosol)
   Genes: SBO_2520

12. phosphoribosylaminoimidazole carboxylase, EC 6.3.4.18
   ATP + 5-amino-1-(5-phospho-D-ribosyl)imidazole + Bicarbonate -> 5-phosphoribosyl-5-carboxyaminoimidazole + H+ + Phosphate + ADP  (cytosol)
   Genes: SBO_0421

13. phosphoribosylaminoimidazolecarboxamide formyltransferase, EC 2.1.2.3
   10-Formyltetrahydrofolate + 5-Amino-1-(5-Phospho-D-ribosyl)imidazole-4-carboxamide <-> 5,6,7,8-Tetrahydrofolate + 5-Formamido-1-(5-phospho-D-ribosyl)imidazole-4-carboxamide  (cytosol)
   Genes: SBO_4027

14. IMP cyclohydrolase, EC 2.1.2.3, 3.5.4.10
   IMP + H2O <-> 5-Formamido-1-(5-phospho-D-ribosyl)imidazole-4-carboxamide  (cytosol)
   Genes: SBO_4027

15. GAR transformylase-T, EC 2.1.2, 2.1.2.-
   ATP + Formate + N1-(5-Phospho-D-ribosyl)glycinamide -> H+ + N2-Formyl-N1-(5-phospho-D-ribosyl)glycinamide + Phosphate + ADP  (cytosol)
   Genes: SBO_1157

16. dihydroorotic acid (menaquinone-8)
   (S)-Dihydroorotate + Menaquinone 8 -> Orotate + Menaquinol 8  (cytosol)
   Genes: SBO_2286

17. orotidine-5'-phosphate decarboxylase, EC 4.1.1.23
   H+ + Orotidine 5'-phosphate -> CO2 + UMP  (cytosol)
   Genes: SBO_1783

18. phosphoribosylaminoimidazolesuccinocarboxamide synthase, EC 6.3.2.6
   ATP + L-Aspartate + 5-amino-1-(5-phospho-D-ribosyl)imidazole-4-carboxylate -> H+ + Phosphate + (S)-2-[5-Amino-1-(5-phospho-D-ribosyl)imidazole-4-carboxamido]succinate + ADP  (cytosol)
   Genes: SBO_2493

19. adenylosuccinate lyase, EC 4.3.2.2
   (S)-2-[5-Amino-1-(5-phospho-D-ribosyl)imidazole-4-carboxamido]succinate <-> 5-Amino-1-(5-Phospho-D-ribosyl)imidazole-4-carboxamide + Fumarate  (cytosol)
   Genes: SBO_1908

20. adenylsuccinate lyase, EC 4.3.2.2
   N6-(1,2-Dicarboxyethyl)-AMP <-> AMP + Fumarate  (cytosol)
   Genes: SBO_1908

21. Fumarate dependent DHORD, EC 1.3.98.1
   (S)-Dihydroorotate + Fumarate -> Succinate + Orotate  (cytosol)

22. phosphoribosylaminoimidazolesuccinocarboxamide synthase
   ATP + L-Aspartate + 5-amino-1-(5-phospho-D-ribosyl)imidazole-4-carboxylate <-> H+ + Phosphate + (S)-2-[5-Amino-1-(5-phospho-D-ribosyl)imidazole-4-carboxamido]succinate + ADP  (cytosol)
   Genes: SBO_2493

23. adenylosuccinate synthase, EC 6.3.4.4
   GTP + L-Aspartate + IMP -> Phosphate + 2 H+ + GDP + N6-(1,2-Dicarboxyethyl)-AMP  (cytosol)
   Genes: SBO_4279

24. GMP reductase, EC 1.7.1.7
   GMP + 2 H+ + Nicotinamide adenine dinucleotide phosphate - reduced -> Ammonium + IMP + Nicotinamide adenine dinucleotide phosphate  (cytosol)
   Genes: SBO_0092

25. IMP dehydrogenase, EC 1.1.1.205
   H2O + IMP + Nicotinamide adenine dinucleotide -> H+ + Xanthosine 5'-phosphate + Nicotinamide adenine dinucleotide - reduced  (cytosol)
   Genes: SBO_2532

26. GMP synthase, EC 6.3.5.2
   H2O + ATP + Xanthosine 5'-phosphate + L-Glutamine -> GMP + 2 H+ + Diphosphate + AMP + L-Glutamate  (cytosol)
   Genes: SBO_2531

Genes: SBO_1908, SBO_4279, SBO_4027, SBO_0421, SBO_0420, SBO_4202, SBO_4201, SBO_2661, SBO_2286, SBO_2002, SBO_2521, SBO_1157, SBO_2349, SBO_0092, SBO_2531, SBO_2532, SBO_1783, SBO_3644, SBO_4026, SBO_2520, SBO_2493, SBO_2585